One subsystem of Path2Models BMID000000142772, a genome-scale metabolic model of Pseudomonas stutzeri RCH2: 6 reactions and 9 genes.
The model assigns no subsystems; reactions are grouped by the KEGG pathway of their KEGG reaction, so a group may be only a fragment of its pathway. Arrows are two-way because the pipeline did not curate directions.

reaction | equation | compartment | EC | gene rule | PMID
Phosphonoacetate phosphonohydrolase | H2O + hydrogen phosphonatoacetate(2-) <=> H(+) + acetate + phosphate | intracellular | 3.11.1.2 | Psest_0770 | -
acetyl-CoA:demethylphosphinothricin N-acetyltransferase | H(+) + CoA + N-acetyl demethylphosphinothricin <=> acetyl-CoA(4-) + demethyl-phosphinothricin | intracellular | 2.3.1.- | Psest_0559 | -
RXN0-6732.c | H(+) + methylphosphonate + ATP <=> alpha-D-ribose 1-methylphosphonate 5-triphosphate + adenine | intracellular | 2.7.8.37 | Psest_0091 or Psest_0094 or Psest_0095 or Psest_0096 | -
RXN0-6733.c | 2 H(+) + diphosphate(3-) + alpha-D-ribose 1-methylphosphonate 5-phosphate <=> alpha-D-ribose 1-methylphosphonate 5-triphosphate + H2O | intracellular | 3.6.1.63 | Psest_0090 | -
alpha-D-Ribose 1-methylphosphonate 5-phosphate <=> alpha-D-Ribose-1,2-cyclic-phosphate-5-phosphate + Methane | alpha-D-ribose 1-methylphosphonate 5-phosphate <=> kegg_C20440 + methane | intracellular | 4.7.1.1 | Psest_0093 | -
alpha-D-Ribose-1,2-cyclic-phosphate-5-phosphate + H2O <=> D-Ribose 1,5-bisphosphate | kegg_C20440 + H2O <=> alpha-D-ribose 1,5-bisphosphate | intracellular | 3.1.4.55 | Psest_0088 | -

Subsystem: Phosphonate and phosphinate metabolism